33010.11 (emmamglass/PATHGENN): D-Arginine and D-ornithine metabolism
Organism: Cutibacterium avidum
4 reactions and 4 genes.
The model file names no subsystems; reactions are grouped by the subsystem or pathway that their identifiers have in BiGG, VMH, KEGG or MetaCyc, so a group may be only a fragment of its pathway.
Gene identifiers with a prefix, such as prl:BCB70_06930, appear to be sequence matches in KEGG and can belong to other species.

reaction | equation | compartment | EC | gene rule | PMID
Ornithine Racemase | Ornithine <=> D-Ornithine | cytosol | 5.1.1.10, 5.1.1.12, 5.1.1.9 | prl:BCB70_06930 | -
D-Ornithine 4,5-aminomutase | D-Ornithine <=> 2,4-Diaminopentanoate | cytosol | 5.4.3.5 | pra:PALO_10895 or pac:PPA2280 | -
D-Threo-2,4-Diaminopentanoate:Nadp+ Oxidoreductase(Deaminating) | H2O + NADP + 2,4-Diaminopentanoate <=> 2-Amino-4-oxopentanoate + NADPH + NH3 + H+ | cytosol | 1.4.1.12 | prl:BCB70_06960 | -
D-threo-2,4-diaminopentanoate:NAD+ oxidoreductase (deaminating) | H2O + NAD + 2,4-Diaminopentanoate <=> NADH + NH3 + H+ + 2-Amino-4-oxopentanoate | cytosol | 1.4.1.12 | prl:BCB70_06960 | -

Genes: pra:PALO_10895, pac:PPA2280, prl:BCB70_06960, prl:BCB70_06930